Pathway: Carbon metabolism - Pseudomonas syringae CC1557
KEGG pathway psyr01200
Organism: Pseudomonas syringae CC1557 (Prokaryotes > Bacteria > other Gammaproteobacteria > Pseudomonas)
Genes are placed on KEGG's reference pathway by orthology. The organism may not use every step.
Class: Pathway map

## Pentose phosphate pathway (Pentose phosphate cycle) (module M00004, complete in this genome)
(1) beta-D-Glucose 6-phosphate => D-Glucono-1,5-lactone 6-phosphate. beta-D-Glucose 6-phosphate + NADP+ <=> D-Glucono-1,5-lactone 6-phosphate + NADPH + H+ (R02736, EC 1.1.1.363, 1.1.1.49). Catalysed by glucose-6-phosphate 1-dehydrogenase: N018_11615, N018_20050. Alternatively: beta-D-Glucose 6-phosphate + NAD+ <=> D-Glucono-1,5-lactone 6-phosphate + NADH + H+ (R10907, EC 1.1.1.363). Catalysed by glucose-6-phosphate 1-dehydrogenase: N018_11615, N018_20050.
(2) D-Glucono-1,5-lactone 6-phosphate => 6-Phospho-D-gluconate. D-Glucono-1,5-lactone 6-phosphate + H2O <=> 6-Phospho-D-gluconate (R02035, EC 3.1.1.31). Catalysed by 6-phosphogluconolactonase: N018_20045; 6-phosphogluconolactonase: N018_14810, N018_17730.
(3) 6-Phospho-D-gluconate => D-Ribulose 5-phosphate. 6-Phospho-D-gluconate + NADP+ <=> D-Ribulose 5-phosphate + CO2 + NADPH + H+ (R01528, EC 1.1.1.44). Catalysed by 6-phosphogluconate dehydrogenase: N018_11610. Alternatively: 6-Phospho-D-gluconate + NAD+ <=> D-Ribulose 5-phosphate + CO2 + NADH + H+ (R10221, EC 1.1.1.343). Catalysed by 6-phosphogluconate dehydrogenase: N018_11610.
(4) D-Ribulose 5-phosphate <=> D-Xylulose 5-phosphate (R01529, EC 5.1.3.1). Catalysed by ribulose-phosphate 3-epimerase: N018_02680.
(5) From the product of step 3: D-Ribulose 5-phosphate <=> D-Ribose 5-phosphate. D-Ribose 5-phosphate <=> D-Ribulose 5-phosphate (R01056, EC 5.3.1.6). Catalysed by ribose 5-phosphate isomerase A: N018_01195; ribose 5-phosphate isomerase B: N018_14505.
(6) D-Ribose 5-phosphate + D-Xylulose 5-phosphate <=> Sedoheptulose 7-phosphate + D-Glyceraldehyde 3-phosphate. Sedoheptulose 7-phosphate + D-Glyceraldehyde 3-phosphate <=> D-Ribose 5-phosphate + D-Xylulose 5-phosphate (R01641, EC 2.2.1.1). Catalysed by transketolase: N018_01505, N018_05270, N018_05275.
(7) Sedoheptulose 7-phosphate + D-Glyceraldehyde 3-phosphate <=> D-Erythrose 4-phosphate + D-Fructose 6-phosphate (R08575, EC 2.2.1.2). Catalysed by transaldolase: N018_08905.
(8) D-Erythrose 4-phosphate + D-Xylulose 5-phosphate <=> D-Fructose 6-phosphate + D-Glyceraldehyde 3-phosphate. D-Fructose 6-phosphate + D-Glyceraldehyde 3-phosphate <=> D-Erythrose 4-phosphate + D-Xylulose 5-phosphate (R01067, EC 2.2.1.1). Catalysed by transketolase: N018_01505, N018_05270, N018_05275.
(9) D-Fructose 6-phosphate <=> alpha-D-Glucose 6-phosphate. alpha-D-Glucose 6-phosphate <=> D-Fructose 6-phosphate (R13199, EC 5.3.1.9). Catalysed by glucose-6-phosphate isomerase: N018_21560.
(10) alpha-D-Glucose 6-phosphate <=> beta-D-Glucose 6-phosphate (R02739, EC 5.3.1.9). Catalysed by glucose-6-phosphate isomerase: N018_21560.

## Citrate cycle (TCA cycle, Krebs cycle) (module M00009, complete in this genome)
(1) Acetyl-CoA + Oxaloacetate <=> Citrate. Citrate + CoA <=> Acetyl-CoA + H2O + Oxaloacetate (R00351, EC 2.3.3.1, 2.3.3.5). Catalysed by citrate synthase: gltA (N018_09350); 2-methylcitrate synthase: N018_09750, N018_17610.
(2) Citrate => Isocitrate. Citrate <=> cis-Aconitate + H2O (R01325, EC 4.2.1.3). Catalysed by aconitate hydratase: N018_08500; aconitate hydratase 2 / 2-methylisocitrate dehydratase: N018_17645. Then: Isocitrate <=> cis-Aconitate + H2O (R01900, EC 4.2.1.3). Catalysed by aconitate hydratase: N018_08500; aconitate hydratase 2 / 2-methylisocitrate dehydratase: N018_17645. Alternatively: Citrate <=> Isocitrate (R01324, EC 4.2.1.3). Catalysed by aconitate hydratase: N018_08500; aconitate hydratase 2 / 2-methylisocitrate dehydratase: N018_17645.
(3) Isocitrate => 2-Oxoglutarate. Isocitrate + NADP+ <=> Oxalosuccinate + NADPH + H+ (R01899, EC 1.1.1.42). Catalysed by isocitrate dehydrogenase: N018_16015. Then: Oxalosuccinate <=> 2-Oxoglutarate + CO2 (R00268, EC 1.1.1.42). Catalysed by isocitrate dehydrogenase: N018_16015. Alternatively: Isocitrate + NADP+ <=> 2-Oxoglutarate + CO2 + NADPH + H+ (R00267, EC 1.1.1.42). Catalysed by isocitrate dehydrogenase: N018_16015.
(4) 2-Oxoglutarate + Enzyme N6-(lipoyl)lysine => [Dihydrolipoyllysine-residue succinyltransferase] S-succinyldihydrolipoyllysine. 2-Oxoglutarate + Thiamin diphosphate <=> 3-Carboxy-1-hydroxypropyl-ThPP + CO2 (R00621, EC 1.2.4.2). Catalysed by 2-oxoglutarate dehydrogenase E1 component: N018_09375. Then: 3-Carboxy-1-hydroxypropyl-ThPP + Enzyme N6-(lipoyl)lysine <=> [Dihydrolipoyllysine-residue succinyltransferase] S-succinyldihydrolipoyllysine + Thiamin diphosphate (R03316, EC 1.2.4.2). Catalysed by 2-oxoglutarate dehydrogenase E1 component: N018_09375. Alternatively: 2-Oxoglutarate + Enzyme N6-(lipoyl)lysine <=> [Dihydrolipoyllysine-residue succinyltransferase] S-succinyldihydrolipoyllysine + CO2 (R01700, EC 1.2.4.2). Catalysed by 2-oxoglutarate dehydrogenase E1 component: N018_09375.
(5) [Dihydrolipoyllysine-residue succinyltransferase] S-succinyldihydrolipoyllysine => Succinyl-CoA + Enzyme N6-(dihydrolipoyl)lysine. Succinyl-CoA + Enzyme N6-(dihydrolipoyl)lysine <=> CoA + [Dihydrolipoyllysine-residue succinyltransferase] S-succinyldihydrolipoyllysine (R02570, EC 2.3.1.61). Catalysed by 2-oxoglutarate dehydrogenase E2 component (dihydrolipoamide succinyltransferase): N018_09380.
(6) Enzyme N6-(dihydrolipoyl)lysine => Enzyme N6-(lipoyl)lysine. Enzyme N6-(dihydrolipoyl)lysine + NAD+ <=> Enzyme N6-(lipoyl)lysine + NADH + H+ (R07618, EC 1.8.1.4). Catalysed by dihydrolipoyl dehydrogenase: N018_09385.
(7) Succinyl-CoA <=> Succinate. ATP + Succinate + CoA <=> ADP + Orthophosphate + Succinyl-CoA (R00405, EC 6.2.1.5). Catalysed by succinyl-CoA synthetase alpha subunit: N018_09395; succinyl-CoA synthetase beta subunit: sucC (N018_09390). Alternatively: Succinyl-CoA + Acetate <=> Acetyl-CoA + Succinate (R10343, EC 2.8.3.18). Catalysed by succinyl-CoA:acetate CoA-transferase: N018_25345.
(8) Succinate <=> Fumarate. Quinone + Succinate <=> Hydroquinone + Fumarate (R02164, EC 1.3.5.1). Catalysed by succinate dehydrogenase flavoprotein subunit: sdhA (N018_09365); succinate dehydrogenase iron-sulfur subunit: sdhB (N018_09370); succinate dehydrogenase cytochrome b subunit: N018_09355; succinate dehydrogenase membrane anchor subunit: N018_09360.
(9) Fumarate <=> (S)-Malate. (S)-Malate <=> Fumarate + H2O (R01082, EC 4.2.1.2). Catalysed by fumarate hydratase, class I: N018_04985; fumarate hydratase, class II: fumC (N018_07115).
(10) (S)-Malate => Oxaloacetate. (S)-Malate + Quinone <=> Oxaloacetate + Hydroquinone (R00361, EC 1.1.5.4). Catalysed by malate dehydrogenase (quinone): N018_15375, N018_20770.

## Glycolysis, core module involving three-carbon compounds (module M00002, complete in this genome)
(1) Glycerone phosphate <=> D-Glyceraldehyde 3-phosphate. D-Glyceraldehyde 3-phosphate <=> Glycerone phosphate (R01015, EC 5.3.1.1). Catalysed by triosephosphate isomerase (TIM): N018_04285.
(2) D-Glyceraldehyde 3-phosphate <=> 3-Phospho-D-glyceroyl phosphate. D-Glyceraldehyde 3-phosphate + Orthophosphate + NAD+ <=> 3-Phospho-D-glyceroyl phosphate + NADH + H+ (R01061, EC 1.2.1.12). Catalysed by glyceraldehyde 3-phosphate dehydrogenase (phosphorylating): N018_08820, gapA (N018_20110).
(3) 3-Phospho-D-glyceroyl phosphate <=> 3-Phospho-D-glycerate. ATP + 3-Phospho-D-glycerate <=> ADP + 3-Phospho-D-glyceroyl phosphate (R01512, EC 2.7.2.3). Catalysed by phosphoglycerate kinase: N018_01515, N018_11265.
(4) 3-Phospho-D-glycerate <=> 2-Phospho-D-glycerate. 2-Phospho-D-glycerate <=> 3-Phospho-D-glycerate (R01518, EC 5.4.2.12). Catalysed by 2,3-bisphosphoglycerate-independent phosphoglycerate mutase: N018_01030.
(5) 2-Phospho-D-glycerate <=> Phosphoenolpyruvate. 2-Phospho-D-glycerate <=> Phosphoenolpyruvate + H2O (R00658, EC 4.2.1.11). Catalysed by enolase 1/2/3: eno (N018_18890).
(6) Phosphoenolpyruvate => Pyruvate. ATP + Pyruvate <=> ADP + Phosphoenolpyruvate (R00200, EC 2.7.1.40). Catalysed by pyruvate kinase: N018_04995.

## Methylcitrate cycle (module M00982, complete in this genome)
(1) Oxaloacetate + Propanoyl-CoA <=> 2-Methylcitrate. 2-Methylcitrate + CoA <=> Propanoyl-CoA + Oxaloacetate + H2O (R00931, EC 2.3.3.5). Catalysed by 2-methylcitrate synthase: N018_09750, N018_17610.
(2) 2-Methylcitrate => 2-Methyl-trans-aconitate. 2-Methylcitrate <=> 2-Methyl-trans-aconitate + H2O (R11263, EC 4.2.1.117). Catalysed by 2-methylcitrate dehydratase (2-methyl-trans-aconitate forming): N018_09755, N018_17615.
(3) 2-Methyl-trans-aconitate <=> (Z)-But-2-ene-1,2,3-tricarboxylate (R11264, EC 5.3.3.-). Catalysed by 2-methylaconitate isomerase: N018_09760.
(4) (Z)-But-2-ene-1,2,3-tricarboxylate <=> (2S,3R)-3-Hydroxybutane-1,2,3-tricarboxylate. (2S,3R)-3-Hydroxybutane-1,2,3-tricarboxylate <=> (Z)-But-2-ene-1,2,3-tricarboxylate + H2O (R04425, EC 4.2.1.99). Catalysed by aconitate hydratase 2 / 2-methylisocitrate dehydratase: N018_17645; aconitate hydratase A / 2-methylisocitrate dehydratase: N018_08500.
(5) (2S,3R)-3-Hydroxybutane-1,2,3-tricarboxylate <=> Succinate. (2S,3R)-3-Hydroxybutane-1,2,3-tricarboxylate <=> Pyruvate + Succinate (R00409, EC 4.1.3.30). Catalysed by isocitrate/methylisocitrate lyase: N018_16065; methylisocitrate lyase: prpB (N018_09745), prpB (N018_17605).
(6) Succinate <=> Fumarate. Reaction R02164 (sdhA, sdhB, N018_09355, N018_09360), as in step 8 of module M00009.
(7) Fumarate <=> (S)-Malate. Reaction R01082 (N018_04985, fumC), as in step 9 of module M00009.
(8) (S)-Malate => Oxaloacetate. Reaction R00361 (N018_15375, N018_20770), as in step 10 of module M00009.

## Entner-Doudoroff pathway, glucose-6P => glyceraldehyde-3P + pyruvate (module M00008, complete in this genome)
(1) beta-D-Glucose 6-phosphate => D-Glucono-1,5-lactone 6-phosphate. Reaction R02736 (N018_11615, N018_20050), as in step 1 of module M00004.
(2) D-Glucono-1,5-lactone 6-phosphate => 6-Phospho-D-gluconate. Reaction R02035 (N018_20045, N018_14810, N018_17730), as in step 2 of module M00004.
(3) 6-Phospho-D-gluconate => 2-Dehydro-3-deoxy-6-phospho-D-gluconate. 6-Phospho-D-gluconate <=> 2-Dehydro-3-deoxy-6-phospho-D-gluconate + H2O (R02036, EC 4.2.1.12). Catalysed by phosphogluconate dehydratase: N018_20105.
(4) 2-Dehydro-3-deoxy-6-phospho-D-gluconate <=> D-Glyceraldehyde 3-phosphate + Pyruvate (R05605, EC 4.1.2.14). Catalysed by 2-dehydro-3-deoxyphosphogluconate aldolase / (4S)-4-hydroxy-2-oxoglutarate aldolase: N018_20040.

## Glycine cleavage system (module M00621, complete in this genome)
(1) Glycine + Lipoylprotein <=> [Protein]-S8-aminomethyldihydrolipoyllysine + CO2 (R03425, EC 1.4.4.2). Catalysed by glycine cleavage system P protein (glycine dehydrogenase): N018_20175.
(2) [Protein]-S8-aminomethyldihydrolipoyllysine + Tetrahydrofolate <=> Dihydrolipoylprotein + 5,10-Methylenetetrahydrofolate + Ammonia (R04125, EC 2.1.2.10). Catalysed by glycine cleavage system T protein (aminomethyltransferase): gcvT (N018_20180), gcvT (N018_24465).
(3) Dihydrolipoylprotein => Lipoylprotein. Dihydrolipoylprotein + NAD+ <=> Lipoylprotein + NADH + H+ (R03815, EC 1.8.1.4). Catalysed by dihydrolipoyl dehydrogenase: N018_09385.
(4) From the substrate of step 2: Glycine + Tetrahydrofolate => Ammonia + 5,10-Methylenetetrahydrofolate. Glycine + Tetrahydrofolate + NAD+ <=> 5,10-Methylenetetrahydrofolate + Ammonia + CO2 + NADH + H+ (R01221, EC 1.4.1.27). Catalysed by glycine cleavage system P protein (glycine dehydrogenase): N018_20175; dihydrolipoyl dehydrogenase: N018_09385; glycine cleavage system T protein (aminomethyltransferase): gcvT; glycine cleavage system H protein: N018_20170, N018_24460.

## Serine biosynthesis, glycerate-3P => serine (module M00020, complete in this genome)
(1) 3-Phospho-D-glycerate => 3-Phosphonooxypyruvate. 3-Phospho-D-glycerate + NAD+ <=> 3-Phosphonooxypyruvate + NADH + H+ (R01513, EC 1.1.1.95). Catalysed by D-3-phosphoglycerate dehydrogenase / 2-oxoglutarate reductase: N018_01170, N018_07740, N018_11285.
(2) 3-Phosphonooxypyruvate => O-Phospho-L-serine. O-Phospho-L-serine + 2-Oxoglutarate <=> 3-Phosphonooxypyruvate + L-Glutamate (R04173, EC 2.6.1.52). Catalysed by phosphoserine aminotransferase: N018_07190.
(3) O-Phospho-L-serine => L-Serine. O-Phospho-L-serine + H2O <=> L-Serine + Orthophosphate (R00582, EC 3.1.3.3). Catalysed by phosphoserine phosphatase: N018_23305; phosphoserine / homoserine phosphotransferase: thrH (N018_09665).

## Cysteine biosynthesis, serine => cysteine (module M00021, complete in this genome)
(1) L-Serine => O-Acetyl-L-serine. L-Serine + Acetyl-CoA <=> O-Acetyl-L-serine + CoA (R00586, EC 2.3.1.30). Catalysed by serine O-acetyltransferase: N018_19520, N018_23965.
(2) O-Acetyl-L-serine + Hydrogen sulfide => L-Cysteine. O-Acetyl-L-serine + Hydrogen sulfide <=> L-Cysteine + Acetate (R00897, EC 2.5.1.47). Catalysed by cysteine synthase: N018_18325.

## Reductive pentose phosphate cycle (Calvin cycle) (module M00165, partly present)
(1) CO2 + D-Ribulose 1,5-bisphosphate => 3-Phospho-D-glycerate. Reaction R00024. No gene is listed for this step.
(2) 3-Phospho-D-glycerate <=> 3-Phospho-D-glyceroyl phosphate. Reaction R01512 (N018_01515, N018_11265), as in step 3 of module M00002.
(3) 3-Phospho-D-glyceroyl phosphate <=> D-Glyceraldehyde 3-phosphate. Reaction R01061 (N018_08820, gapA), as in step 2 of module M00002.
(4) D-Glyceraldehyde 3-phosphate <=> Glycerone phosphate. Reaction R01015 (N018_04285), as in step 1 of module M00002.
(5) D-Glyceraldehyde 3-phosphate + Glycerone phosphate <=> D-Fructose 1,6-bisphosphate. D-Fructose 1,6-bisphosphate <=> Glycerone phosphate + D-Glyceraldehyde 3-phosphate (R01068, EC 4.1.2.13). Catalysed by fructose-bisphosphate aldolase, class II: N018_01535.
(6) D-Fructose 1,6-bisphosphate => D-Fructose 6-phosphate. D-Fructose 1,6-bisphosphate + H2O <=> D-Fructose 6-phosphate + Orthophosphate (R00762, EC 3.1.3.11). Catalysed by fructose-1,6-bisphosphatase I: N018_23915.
(7) D-Fructose 6-phosphate + D-Glyceraldehyde 3-phosphate <=> D-Erythrose 4-phosphate + D-Xylulose 5-phosphate. Reaction R01067 (N018_01505, N018_05270, N018_05275), as in step 8 of module M00004.
(8) D-Erythrose 4-phosphate + Glycerone phosphate => Sedoheptulose 1,7-bisphosphate. Sedoheptulose 1,7-bisphosphate <=> Glycerone phosphate + D-Erythrose 4-phosphate (R01829, EC 4.1.2.13). Catalysed by fructose-bisphosphate aldolase, class II: N018_01535.
(9) From the product of step 7: D-Erythrose 4-phosphate + D-Fructose 6-phosphate <=> Sedoheptulose 7-phosphate + D-Glyceraldehyde 3-phosphate. Reaction R08575 (N018_08905), as in step 7 of module M00004.
(10) From the product of step 8: Sedoheptulose 1,7-bisphosphate => Sedoheptulose 7-phosphate. Reaction R01845. No gene is listed for this step.
(11) Sedoheptulose 7-phosphate + D-Glyceraldehyde 3-phosphate <=> D-Ribose 5-phosphate + D-Xylulose 5-phosphate. Reaction R01641 (N018_01505, N018_05270, N018_05275), as in step 6 of module M00004.
(12) D-Ribose 5-phosphate <=> D-Ribulose 5-phosphate. Reaction R01056 (N018_01195, N018_14505), as in step 5 of module M00004.
(13) From the product of step 11: D-Xylulose 5-phosphate <=> D-Ribulose 5-phosphate. Reaction R01529 (N018_02680), as in step 4 of module M00004.
(14) D-Ribulose 5-phosphate => D-Ribulose 1,5-bisphosphate. Reaction R01523. No gene is listed for this step.

## Glyoxylate cycle (module M00012, partly present)
(1) Acetyl-CoA + Oxaloacetate <=> Citrate. Reaction R00351 (gltA, N018_09750, N018_17610), as in step 1 of module M00009.
(2) Citrate => cis-Aconitate. Reaction R01325 (N018_08500, N018_17645), as in step 2 of module M00009.
(3) cis-Aconitate => Isocitrate. Reaction R01900 (N018_08500, N018_17645), as in step 2 of module M00009.
(4) Isocitrate => Glyoxylate. Isocitrate <=> Succinate + Glyoxylate (R00479, EC 4.1.3.1). Catalysed by isocitrate/methylisocitrate lyase: N018_16065.
(5) Acetyl-CoA + Glyoxylate <=> (S)-Malate. (S)-Malate + CoA <=> Acetyl-CoA + H2O + Glyoxylate (R00472, EC 2.3.3.9). Catalysed by malate synthase: N018_02305, N018_16735.
(6) (S)-Malate <=> Oxaloacetate. Reaction R00342. No gene is listed for this step.

## C4-dicarboxylic acid cycle, phosphoenolpyruvate carboxykinase type (module M00170, partly present)
(1) Phosphoenolpyruvate => Oxaloacetate. Orthophosphate + Oxaloacetate <=> H2O + Phosphoenolpyruvate + CO2 (R00345, EC 4.1.1.31). Catalysed by phosphoenolpyruvate carboxylase: N018_19110.
(2) Oxaloacetate <=> L-Aspartate. Reaction R00355. No gene is listed for this step.
(3) L-Aspartate <=> Oxaloacetate. Reaction R00355. No gene is listed for this step.
(4) Oxaloacetate => Phosphoenolpyruvate. ATP + Oxaloacetate <=> ADP + Phosphoenolpyruvate + CO2 (R00341, EC 4.1.1.49). Catalysed by phosphoenolpyruvate carboxykinase (ATP): N018_00825.

## Further reactions
  Acetyl-CoA => Malonyl-CoA. ATP + Acetyl-CoA + HCO3- <=> ADP + Orthophosphate + Malonyl-CoA (R00742, EC 6.4.1.2). Catalysed by acetyl-CoA carboxylase, biotin carboxylase subunit: N018_22805; acetyl-CoA carboxylase carboxyl transferase subunit alpha: N018_18910; acetyl-CoA carboxylase carboxyl transferase subunit beta: N018_17960; acetyl-CoA carboxylase biotin carboxyl carrier protein: N018_22800; acetyl-CoA/propionyl-CoA/long-chain acyl-CoA carboxylase, biotin carboxylase, biotin carboxyl carrier protein: N018_23615.
  3-Hydroxypropionyl-CoA => Propenoyl-CoA. 3-Hydroxypropionyl-CoA <=> Propenoyl-CoA + H2O (R03045, EC 4.2.1.17). Catalysed by 3-hydroxyacyl-CoA dehydrogenase / enoyl-CoA hydratase / 3-hydroxybutyryl-CoA epimerase / enoyl-CoA isomerase: fadB (N018_16510).
  Propanoyl-CoA => (S)-Methylmalonyl-CoA. ATP + Propanoyl-CoA + HCO3- <=> ADP + Orthophosphate + (S)-Methylmalonyl-CoA (R01859, EC 6.4.1.3). Catalysed by acetyl-CoA/propionyl-CoA/long-chain acyl-CoA carboxylase, biotin carboxylase, biotin carboxyl carrier protein: N018_23615.
  Crotonoyl-CoA <=> (S)-3-Hydroxybutanoyl-CoA. (S)-3-Hydroxybutanoyl-CoA <=> Crotonoyl-CoA + H2O (R03026, EC 4.2.1.17). Catalysed by 3-hydroxyacyl-CoA dehydrogenase / enoyl-CoA hydratase / 3-hydroxybutyryl-CoA epimerase / enoyl-CoA isomerase: fadB.
  (S)-3-Hydroxybutanoyl-CoA <=> Acetoacetyl-CoA. (S)-3-Hydroxybutanoyl-CoA + NAD+ <=> Acetoacetyl-CoA + NADH + H+ (R01975, EC 1.1.1.35). Catalysed by 3-hydroxyacyl-CoA dehydrogenase / enoyl-CoA hydratase / 3-hydroxybutyryl-CoA epimerase / enoyl-CoA isomerase: fadB.
  Acetoacetyl-CoA <=> Acetyl-CoA. 2 Acetyl-CoA <=> CoA + Acetoacetyl-CoA (R00238, EC 2.3.1.9). Catalysed by acetyl-CoA C-acetyltransferase: N018_03645, N018_11385, N018_21570.
  Pyruvate => Phosphoenolpyruvate. ATP + Pyruvate + H2O <=> AMP + Phosphoenolpyruvate + Orthophosphate (R00199, EC 2.7.9.2). Catalysed by pyruvate, water dikinase: N018_09770.
  (R)-3-Hydroxybutanoyl-CoA <=> Crotonoyl-CoA. (R)-3-Hydroxybutanoyl-CoA <=> Crotonoyl-CoA + H2O (R03027, EC 4.2.1.55). Catalysed by 3-hydroxybutyryl-CoA dehydratase: N018_06335.
  Pyruvate => Oxaloacetate. ATP + Pyruvate + HCO3- <=> ADP + Orthophosphate + Oxaloacetate (R00344, EC 6.4.1.1). Catalysed by pyruvate carboxylase subunit A: N018_25560; pyruvate carboxylase subunit B: N018_25555.
  alpha-D-Glucose => alpha-D-Glucose 6-phosphate. ATP + alpha-D-Glucose <=> ADP + alpha-D-Glucose 6-phosphate (R01786, EC 2.7.1.2). Catalysed by glucokinase: N018_20100.
  Hydrogen peroxide => Oxygen. 2 Hydrogen peroxide <=> Oxygen + 2 H2O (R00009, EC 1.11.1.6). Catalysed by catalase: N018_16820, katE (N018_24310).
  Glycine => L-Serine. 5,10-Methylenetetrahydrofolate + Glycine + H2O <=> Tetrahydrofolate + L-Serine (R00945, EC 2.1.2.1). Catalysed by glycine hydroxymethyltransferase: glyA (N018_01870), glyA (N018_22205).
  (S)-Malate <=> Pyruvate. (S)-Malate + NAD+ <=> Pyruvate + CO2 + NADH + H+ (R00214, EC 1.1.1.38). Catalysed by malate dehydrogenase (oxaloacetate-decarboxylating): N018_18430.
  Acetyl phosphate <=> Acetyl-CoA. Acetyl-CoA + Orthophosphate <=> CoA + Acetyl phosphate (R00230, EC 2.3.1.8). Catalysed by phosphate acetyltransferase: N018_20645.
  Acetate => Acetyl-CoA. ATP + Acetate + CoA <=> AMP + Diphosphate + Acetyl-CoA (R00235, EC 6.2.1.1). Catalysed by acetyl-CoA synthetase: N018_07560.
  10-Formyltetrahydrofolate => 5,10-Methenyltetrahydrofolate. 5,10-Methenyltetrahydrofolate + H2O <=> 10-Formyltetrahydrofolate + H+ (R01655, EC 3.5.4.9). Catalysed by methylenetetrahydrofolate dehydrogenase (NADP+) / methenyltetrahydrofolate cyclohydrolase: N018_10320, N018_17560.
  5,10-Methenyltetrahydrofolate => 5,10-Methylenetetrahydrofolate. 5,10-Methylenetetrahydrofolate + NADP+ <=> 5,10-Methenyltetrahydrofolate + NADPH (R01220, EC 1.5.1.5). Catalysed by methylenetetrahydrofolate dehydrogenase (NADP+) / methenyltetrahydrofolate cyclohydrolase: N018_10320, N018_17560.
  5,10-Methylenetetrahydrofolate => 5-Methyltetrahydrofolate. 5-Methyltetrahydrofolate + NAD+ <=> 5,10-Methylenetetrahydrofolate + NADH + H+ (R07168, EC 1.5.1.54). Catalysed by methylenetetrahydrofolate reductase (NADH): N018_02200.
  3-Oxopropanoate => Acetyl-CoA. 3-Oxopropanoate + CoA + NAD+ <=> Acetyl-CoA + CO2 + NADH + H+ (R00705, EC 1.2.1.18, 1.2.1.27). Catalysed by malonate-semialdehyde dehydrogenase (acetylating) / methylmalonate-semialdehyde dehydrogenase: N018_03800, N018_03880, N018_16415.
  3-Oxopropanoate => Acetyl-CoA. 3-Oxopropanoate + CoA + NADP+ <=> Acetyl-CoA + CO2 + NADPH + H+ (R00706, EC 1.2.1.18). Catalysed by malonate-semialdehyde dehydrogenase (acetylating) / methylmalonate-semialdehyde dehydrogenase: N018_03800, N018_03880, N018_16415.
  2-Dehydro-3-deoxy-D-gluconate => 2-Dehydro-3-deoxy-6-phospho-D-gluconate. ATP + 2-Dehydro-3-deoxy-D-gluconate <=> ADP + 2-Dehydro-3-deoxy-6-phospho-D-gluconate (R01541, EC 2.7.1.45). Catalysed by 2-dehydro-3-deoxygluconokinase: N018_14725.
  (S)-Malate <=> Pyruvate + CO2. (S)-Malate + NADP+ <=> Pyruvate + CO2 + NADPH + H+ (R00216, EC 1.1.1.40). Catalysed by malate dehydrogenase (oxaloacetate-decarboxylating)(NADP+): N018_01900.
  D-Ribose 5-phosphate <=> 5-Phospho-alpha-D-ribose 1-diphosphate. ATP + D-Ribose 5-phosphate <=> AMP + 5-Phospho-alpha-D-ribose 1-diphosphate (R01049, EC 2.7.6.1). Catalysed by ribose-phosphate pyrophosphokinase: N018_20935.
  Pyruvate => Acetyl-CoA. Pyruvate + CoA + NAD+ <=> Acetyl-CoA + CO2 + NADH + H+ (R00209, EC 1.2.1.104). Catalysed by pyruvate dehydrogenase E1 component: aceE (N018_23505); dihydrolipoyl dehydrogenase: N018_09385; pyruvate dehydrogenase E2 component (dihydrolipoyllysine-residue acetyltransferase): N018_23510.
  2-Oxoglutarate => Succinyl-CoA. 2-Oxoglutarate + CoA + NAD+ <=> Succinyl-CoA + CO2 + NADH + H+ (R08549, EC 1.2.1.105). Catalysed by 2-oxoglutarate dehydrogenase E1 component: N018_09375; dihydrolipoyl dehydrogenase: N018_09385; 2-oxoglutarate dehydrogenase E2 component (dihydrolipoamide succinyltransferase): N018_09380.
  alpha-D-Glucose 6-phosphate <=> beta-D-Fructose 6-phosphate (R02740, EC 5.3.1.9). Catalysed by glucose-6-phosphate isomerase: N018_21560.
  L-Serine => Ammonia + Pyruvate. L-Serine <=> Pyruvate + Ammonia (R00220, EC 4.3.1.17, 4.3.1.19). Catalysed by L-serine dehydratase: N018_07890; threonine dehydratase: N018_01200, N018_17905.
  Ammonia => Carbamoyl phosphate. ATP + Ammonia + HCO3- <=> ADP + Carbamoyl phosphate + H2O (R00150, EC 2.7.2.2). Catalysed by carbamate kinase: N018_14250.
  D-Gluconic acid => 6-Phospho-D-gluconate. ATP + D-Gluconic acid <=> ADP + 6-Phospho-D-gluconate (R01737, EC 2.7.1.12). Catalysed by gluconokinase: N018_16750.
  Formaldehyde => Formate. S-Formylglutathione + H2O <=> Formate + Glutathione (R00527, EC 3.1.2.12). Catalysed by S-formylglutathione hydrolase: N018_18865.
  Formaldehyde => Formate. Formaldehyde + NAD+ + H2O <=> Formate + NADH + H+ (R00604, EC 1.2.1.46). Catalysed by glutathione-independent formaldehyde dehydrogenase: N018_01840, N018_15260.
  Formaldehyde => Formate. S-(Hydroxymethyl)glutathione + NAD+ <=> S-Formylglutathione + NADH + H+ (R06983, EC 1.1.1.284). Catalysed by S-(hydroxymethyl)glutathione dehydrogenase / alcohol dehydrogenase: N018_18870.
  Formamide => Formate + Ammonia. Formamide + H2O <=> Formate + Ammonia (R00524, EC 3.5.1.49). Catalysed by formamidase: amiF (N018_19820).
  Links beta-D-Glucose and D-Glucono-1,5-lactone. beta-D-Glucose + NAD+ <=> D-Glucono-1,5-lactone + NADH + H+ (R01520, EC 1.1.1.47). Catalysed by glucose 1-dehydrogenase: N018_10680.
  D-Glucono-1,5-lactone => D-Gluconic acid. D-Glucono-1,5-lactone + H2O <=> D-Gluconic acid (R01519, EC 3.1.1.17). Catalysed by gluconolactonase: N018_10360, N018_19870, N018_21850.
  Links beta-D-Glucose and D-Glucono-1,5-lactone. beta-D-Glucose + NADP+ <=> D-Glucono-1,5-lactone + NADPH + H+ (R01521, EC 1.1.1.47). Catalysed by glucose 1-dehydrogenase: N018_10680.

## Modules complete in this genome
  Serine biosynthesis, glycerate-3P => serine (M00020)
  Cysteine biosynthesis, serine => cysteine (M00021)
  Citrate cycle, first carbon oxidation, oxaloacetate => 2-oxoglutarate (M00010)
  Citrate cycle, second carbon oxidation, 2-oxoglutarate => oxaloacetate (M00011)
  Glycolysis, core module involving three-carbon compounds (M00002)
  Pentose phosphate pathway (Pentose phosphate cycle) (M00004)
  PRPP biosynthesis, ribose-5P => PRPP (M00005)
  Pentose phosphate pathway, oxidative phase, glucose-6P => ribulose-5P (M00006)
  Pentose phosphate pathway, non-oxidative phase, fructose-6P => ribose-5P (M00007)
  Entner-Doudoroff pathway, glucose-6P => glyceraldehyde-3P + pyruvate (M00008)
  Citrate cycle (TCA cycle, Krebs cycle) (M00009)
  Glycine cleavage system (M00621)
  Pyruvate oxidation, pyruvate => acetyl-CoA (M00307)
  Methylcitrate cycle (M00982)
